modelSCE_Amylase (edkerk/pcSecYeastSpecies): Reactions with no subsystem (part 58 of 132)
Organism: Saccharomyces cerevisiae S288C
21266 reactions and 874 genes.

11090. YKL154W_ERADM2_sec_Cue1p_Ubc6p_Ubc7p_Doa10p_complex
   YKL154W_misf_G4 -> YKL154W_misf_G5  (endoplasmic reticulum)

11091. YKL154W_cycle_accumulation
   YKL154W_misf -> YKL154W_misf2  (endoplasmic reticulum)

11092. YKL154W cycle accumulation sec acc kar2p complex (YKL154W_cycle_accumulation_sec_acc_Kar2p_complex)
   60 H2O + 60 ATP + YKL154W_misf2 -> 60 H+ + 60 phosphate + 60 ADP + YKL154W_misfolding_acc  (endoplasmic reticulum)

11093. YKL154W ERAD sec Dsk2p Rad23p Uba1p complex (YKL154W_ERAD7C_sec_Dsk2p_Rad23p_Uba1p_complex)
   YKL154W_misf_G6 -> YKL154W_misfolding  (cytoplasm)

11094. YKL154W_degradation_misfolding_c
   YKL154W_misfolding -> YKL154W_subunit  (cytoplasm)

11095. r_YKL154W_subunit_degradation
   289 H2O + 289 ATP + YKL154W_subunit -> 289 H+ + 289 phosphate + 17 L-glutamate + 2 L-methionine + 14 L-alanine + 8 L-glutamine + 289 ADP + 14 L-aspartate + 10 L-glycine + 9 L-arginine + 8 L-asparagine + 23 L-serine + 2 L-cysteine + L-histidine + 17 L-isoleucine + 8 L-proline + 16 L-threonine + 2 L-tryptophan + 5 L-tyrosine + 21 L-leucine + 23 L-lysine + 8 L-phenylalanine + 16 L-valine  (cytoplasm)

11096. YKL154W_COPII_TransM_ERGL1B_sec_Sec12p_Sar1p_Sec23p_Sec24p_Bet1p_Bos1p_complex Pre budding complex forming for soluble proteins (YKL154W_COPII_TransM_ERGL1B_sec_Sec12p_Sar1p_Sec23p_Sec24p_Bet1p_Bos1p_complex)
   H2O + GTP + YKL154W -> H+ + phosphate + GDP + YKL154W_COP_coated  (endoplasmic reticulum)

11097. YKL154W Mature (YKL154W_Mature)
   YKL154W -> YKL154W_mature  (Golgi)

11098. YKR068C ERAD misfold sec Kar2p complex (YKR068C_misfold_ERAD_sec_Kar2p_complex)
   5 H2O + 5 ATP + YKR068C -> 5 H+ + 5 phosphate + 5 ADP + YKR068C_misf  (endoplasmic reticulum)

11099. YKR068C_ERAD2B
   YKR068C_misf -> YKR068C_misf_G1  (endoplasmic reticulum)

11100. YKR068C_ER no real function3 (YKR068C_ERAD3B)
   YKR068C_misf_G1 -> YKR068C_misf_G2  (endoplasmic reticulum)

11101. YKR068C_ER no real function4 (YKR068C_ERAD4B)
   YKR068C_misf_G2 -> YKR068C_misf_G3  (endoplasmic reticulum)

11102. YKR068C_GPImisfoldII (YKR068C_ERAD5B)
   YKR068C_misf_G3 -> YKR068C_misf_G4  (endoplasmic reticulum)

11103. YKR068C_Survaliancecplx formation of misfoled protein_Yos9p_Hrd3p_Hrd1p_Usa1p_Der1p (YKR068C_ERADL_sec_Cue1p_Ubc6p_Ubc7p_Yos9p_Hrd1p_Hrd3p_Der1p_Usa1p_complex)
   YKR068C_misf_G4 -> YKR068C_misf_G5  (endoplasmic reticulum)

11104. YKR068C_cycle_accumulation
   YKR068C_misf -> YKR068C_misf2  (endoplasmic reticulum)

11105. YKR068C cycle accumulation sec acc kar2p complex (YKR068C_cycle_accumulation_sec_acc_Kar2p_complex)
   50 H2O + 50 ATP + YKR068C_misf2 -> 50 H+ + 50 phosphate + 50 ADP + YKR068C_misfolding_acc  (endoplasmic reticulum)

11106. YKR068C ERAD sec Dsk2p Rad23p Uba1p complex (YKR068C_ERAD7C_sec_Dsk2p_Rad23p_Uba1p_complex)
   YKR068C_misf_G6 -> YKR068C_misfolding  (cytoplasm)

11107. YKR068C_degradation_misfolding_c
   YKR068C_misfolding -> YKR068C_subunit  (cytoplasm)

11108. r_YKR068C_subunit_degradation
   250 H2O + 250 ATP + YKR068C_subunit -> 250 H+ + 250 phosphate + 14 L-glutamate + 7 L-methionine + 7 L-alanine + 5 L-glutamine + 250 ADP + 14 L-aspartate + 8 L-glycine + 7 L-arginine + 13 L-asparagine + 14 L-serine + 6 L-cysteine + 2 L-histidine + 15 L-isoleucine + 5 L-proline + 12 L-threonine + 4 L-tryptophan + 5 L-tyrosine + 23 L-leucine + 14 L-lysine + 8 L-phenylalanine + 11 L-valine  (cytoplasm)

11109. YKR068C_s_COPII_normal_ERGL1A_sec_Sec12p_Sar1p_Sec23p_Sec24p_Erv29p_Bet1p_Bos1p_complex Pre budding complex forming for soluble proteins (YKR068C_COPII_normal_ERGL1A_sec_Sec12p_Sar1p_Sec23p_Sec24p_Erv29p_Bet1p_Bos1p_complex)
   H2O + GTP + YKR068C -> H+ + phosphate + GDP + YKR068C_COP_coated  (endoplasmic reticulum)

11110. YKR068C Mature (YKR068C_Mature)
   YKR068C -> YKR068C_mature  (Golgi)

11111. YKR068C mature transportFromGolgiToOthercompartment (YKR068C_transportFromGolgiToOthercompartment)
   YKR068C_mature -> YKR068C_folding  (Golgi)

11112. YLR066W_degradation_misfolding_c
   YLR066W_misfolding -> YLR066W_subunit  (cytoplasm)

11113. r_YLR066W_subunit_degradation
   211 H2O + 211 ATP + YLR066W_subunit -> 211 H+ + 211 phosphate + 8 L-glutamate + 4 L-methionine + 5 L-alanine + 4 L-glutamine + 211 ADP + 11 L-aspartate + 7 L-glycine + 4 L-arginine + 16 L-asparagine + 11 L-serine + L-histidine + 11 L-isoleucine + 3 L-proline + 13 L-threonine + 5 L-tryptophan + 8 L-tyrosine + 12 L-leucine + 16 L-lysine + 9 L-phenylalanine + 16 L-valine  (cytoplasm)

11114. YLR066W M8 GLNG Golgi N linked glycosylation I sec Och1p complex (YLR066W_GLNG_Golgi_N_linked_glycosylation_I_sec_Och1p_complex)
   2 GDP-alpha-D-mannose + YLR066W_M8 -> 2 GDP + YLR066W_M8_GNG_G1  (Golgi)

11115. YLR066W M8 GLNG Golgi N linked glycosylation II sec MPOLI complex (YLR066W_GLNG_Golgi_N_linked_glycosylation_II_sec_MPOLI_complex)
   18 GDP-alpha-D-mannose + YLR066W_M8_GNG_G1 -> 18 GDP + YLR066W_M8_GNG_G2  (Golgi)

11116. YLR066W M8 GLNG Golgi N linked glycosylation III sec MPoLII complex (YLR066W_GLNG_Golgi_N_linked_glycosylation_III_sec_MPoLII_complex)
   60 GDP-alpha-D-mannose + YLR066W_M8_GNG_G2 -> 60 GDP + YLR066W_M8_GNG_G3  (Golgi)

11117. YLR066W M8 GLNG Golgi N linked glycosylation II sec Mnn1p Mnn2p Mnn5p complex (YLR066W_GLNG_Golgi_N_linked_glycosylation_II_sec_Mnn1p_Mnn2p_Mnn5p_complex)
   2 GDP-alpha-D-mannose + YLR066W_M8_GNG_G3 -> 2 GDP + YLR066W_M8_GNG_G4  (Golgi)

11118. YLR066W_M8_GNG_G4 Mature (YLR066W_Mature)
   YLR066W_M8_GNG_G4 -> YLR066W_M8_GNG_G4_mature  (Golgi)

11119. YLR078C ERAD misfold sec Kar2p complex (YLR078C_misfold_ERAD_sec_Kar2p_complex)
   6 H2O + 6 ATP + YLR078C -> 6 H+ + 6 phosphate + 6 ADP + YLR078C_misf  (endoplasmic reticulum)

11120. YLR078C_ERAD2B
   YLR078C_misf -> YLR078C_misf_G1  (endoplasmic reticulum)

11121. YLR078C_ER no real function3 (YLR078C_ERAD3B)
   YLR078C_misf_G1 -> YLR078C_misf_G2  (endoplasmic reticulum)

11122. YLR078C_ER no real function4 (YLR078C_ERAD4B)
   YLR078C_misf_G2 -> YLR078C_misf_G3  (endoplasmic reticulum)

11123. YLR078C_GPImisfoldII (YLR078C_ERAD5B)
   YLR078C_misf_G3 -> YLR078C_misf_G4  (endoplasmic reticulum)

11124. YLR078C sec Cue1p Ubc6p Ubc7p Hrd1p Hrd3p Der1p complex (YLR078C_ERADM_sec_Cue1p_Ubc6p_Ubc7p_Hrd1p_Hrd3p_Der1p_complex)
   YLR078C_misf_G4 -> YLR078C_misf_G5  (endoplasmic reticulum)

11125. YLR078C_ERADM2_sec_Cue1p_Ubc6p_Ubc7p_Doa10p_complex
   YLR078C_misf_G4 -> YLR078C_misf_G5  (endoplasmic reticulum)

11126. YLR078C_cycle_accumulation
   YLR078C_misf -> YLR078C_misf2  (endoplasmic reticulum)

11127. YLR078C cycle accumulation sec acc kar2p complex (YLR078C_cycle_accumulation_sec_acc_Kar2p_complex)
   60 H2O + 60 ATP + YLR078C_misf2 -> 60 H+ + 60 phosphate + 60 ADP + YLR078C_misfolding_acc  (endoplasmic reticulum)

11128. YLR078C ERAD sec Dsk2p Rad23p Uba1p complex (YLR078C_ERAD7C_sec_Dsk2p_Rad23p_Uba1p_complex)
   YLR078C_misf_G6 -> YLR078C_misfolding  (cytoplasm)

11129. YLR078C_degradation_misfolding_c
   YLR078C_misfolding -> YLR078C_subunit  (cytoplasm)

11130. r_YLR078C_subunit_degradation
   317 H2O + 317 ATP + YLR078C_subunit -> 317 H+ + 317 phosphate + 16 L-glutamate + 6 L-methionine + 15 L-alanine + 18 L-glutamine + 317 ADP + 10 L-aspartate + 16 L-glycine + 10 L-arginine + 20 L-asparagine + 21 L-serine + 4 L-histidine + 14 L-isoleucine + 4 L-proline + 13 L-threonine + 2 L-tryptophan + 8 L-tyrosine + 26 L-leucine + 19 L-lysine + 10 L-phenylalanine + 13 L-valine  (cytoplasm)

11131. YLR078C_COPII_TransM_ERGL1B_sec_Sec12p_Sar1p_Sec23p_Sec24p_Bet1p_Bos1p_complex Pre budding complex forming for soluble proteins (YLR078C_COPII_TransM_ERGL1B_sec_Sec12p_Sar1p_Sec23p_Sec24p_Bet1p_Bos1p_complex)
   H2O + GTP + YLR078C -> H+ + phosphate + GDP + YLR078C_COP_coated  (endoplasmic reticulum)

11132. YLR078C Mature (YLR078C_Mature)
   YLR078C -> YLR078C_mature  (Golgi)

11133. YLR088W_GPI_the luminal part of the protein is attached to a GPI anchor via a phosphoethanolaminethe luminal part of the protein is attached to a GPI anchor via a phosphoethanolamine_GPIR_complex (YLR088W_GPIRI_sec_GPIR_complex)
   6-O-2-O-((2-aminoethyl)phosphoryl)-alpha-D-mannosyl-(1-2)-{alpha-D-mannosyl-2-O-((2-aminoethyl)phosphoryl)-(1-2)-alpha-D-mannosyl-(1-6)-2-O-((2-aminoethyl)phosphoryl)-alpha-D-mannosyl-(1-4)-alpha-D-glucosaminyl}-O-acyl-1-phosphatidyl-1D-myo-inositol + YLR088W -> H2O + YLR088W_GPI_G1  (endoplasmic reticulum)

11134. YLR088W_GPI_removal of the unsaturated acyl chain at the sn-2 position of diacylglycerol to form lyso-GPI_Per1p (YLR088W_GPIRIII_sec_Per1p_complex)
   H2O + YLR088W_GPI_G2 -> oleate + YLR088W_GPI_G3  (endoplasmic reticulum)

11135. YLR088W_GPI_C26 saturated acyl chain is transferred to the sn-2 position_Gup1p (YLR088W_GPIRIV_sec_Gup1p_complex)
   hexacosanoyl-CoA + YLR088W_GPI_G3 -> H+ + coenzyme A + YLR088W_GPI_G4  (endoplasmic reticulum)

11136. YLR088W_degradation_misfolding_c
   YLR088W_misfolding -> YLR088W_subunit  (cytoplasm)

11137. r_YLR088W_subunit_degradation
   770 H2O + 770 ATP + YLR088W_subunit -> 770 H+ + 770 phosphate + 35 L-glutamate + 18 L-methionine + 40 L-alanine + 16 L-glutamine + 770 ADP + 18 L-aspartate + 30 L-glycine + 20 L-arginine + 32 L-asparagine + 66 L-serine + 6 L-cysteine + 12 L-histidine + 45 L-isoleucine + 23 L-proline + 27 L-threonine + 15 L-tryptophan + 18 L-tyrosine + 74 L-leucine + 22 L-lysine + 40 L-phenylalanine + 37 L-valine  (cytoplasm)

11138. YLR088W GPI G6 M8 GLNG Golgi N linked glycosylation I sec Och1p complex (YLR088W_GLNG_Golgi_N_linked_glycosylation_I_sec_Och1p_complex)
   GDP-alpha-D-mannose + YLR088W_GPI_G6_M8 -> GDP + YLR088W_GPI_G6_M8_GNG_G1  (Golgi)

11139. YLR088W GPI G6 M8 GLNG Golgi N linked glycosylation II sec MPOLI complex (YLR088W_GLNG_Golgi_N_linked_glycosylation_II_sec_MPOLI_complex)
   9 GDP-alpha-D-mannose + YLR088W_GPI_G6_M8_GNG_G1 -> 9 GDP + YLR088W_GPI_G6_M8_GNG_G2  (Golgi)

11140. YLR088W GPI G6 M8 GLNG Golgi N linked glycosylation III sec MPoLII complex (YLR088W_GLNG_Golgi_N_linked_glycosylation_III_sec_MPoLII_complex)
   30 GDP-alpha-D-mannose + YLR088W_GPI_G6_M8_GNG_G2 -> 30 GDP + YLR088W_GPI_G6_M8_GNG_G3  (Golgi)

11141. YLR088W GPI G6 M8 GLNG Golgi N linked glycosylation II sec Mnn1p Mnn2p Mnn5p complex (YLR088W_GLNG_Golgi_N_linked_glycosylation_II_sec_Mnn1p_Mnn2p_Mnn5p_complex)
   GDP-alpha-D-mannose + YLR088W_GPI_G6_M8_GNG_G3 -> GDP + YLR088W_GPI_G6_M8_GNG_G4  (Golgi)

11142. YLR088W_GPI_G6_M8_GNG_G4 Mature (YLR088W_Mature)
   YLR088W_GPI_G6_M8_GNG_G4 -> YLR088W_GPI_G6_M8_GNG_G4_mature  (Golgi)

11143. YLR207W_degradation_misfolding_c
   YLR207W_misfolding -> YLR207W_subunit  (cytoplasm)

11144. r_YLR207W_subunit_degradation
   1056 H2O + 1056 ATP + YLR207W_subunit -> 1056 H+ + 1056 phosphate + 50 L-glutamate + 24 L-methionine + 68 L-alanine + 53 L-glutamine + 1056 ADP + 42 L-aspartate + 44 L-glycine + 40 L-arginine + 53 L-asparagine + 58 L-serine + 5 L-cysteine + 22 L-histidine + 47 L-isoleucine + 30 L-proline + 38 L-threonine + 13 L-tryptophan + 48 L-tyrosine + 69 L-leucine + 41 L-lysine + 35 L-phenylalanine + 34 L-valine  (cytoplasm)

11145. YLR207W M8 GLNG Golgi N linked glycosylation I sec Och1p complex (YLR207W_GLNG_Golgi_N_linked_glycosylation_I_sec_Och1p_complex)
   5 GDP-alpha-D-mannose + YLR207W_M8 -> 5 GDP + YLR207W_M8_GNG_G1  (Golgi)

11146. YLR207W M8 GLNG Golgi N linked glycosylation II sec MPOLI complex (YLR207W_GLNG_Golgi_N_linked_glycosylation_II_sec_MPOLI_complex)
   45 GDP-alpha-D-mannose + YLR207W_M8_GNG_G1 -> 45 GDP + YLR207W_M8_GNG_G2  (Golgi)

11147. YLR207W M8 GLNG Golgi N linked glycosylation III sec MPoLII complex (YLR207W_GLNG_Golgi_N_linked_glycosylation_III_sec_MPoLII_complex)
   150 GDP-alpha-D-mannose + YLR207W_M8_GNG_G2 -> 150 GDP + YLR207W_M8_GNG_G3  (Golgi)

11148. YLR207W M8 GLNG Golgi N linked glycosylation II sec Mnn1p Mnn2p Mnn5p complex (YLR207W_GLNG_Golgi_N_linked_glycosylation_II_sec_Mnn1p_Mnn2p_Mnn5p_complex)
   5 GDP-alpha-D-mannose + YLR207W_M8_GNG_G3 -> 5 GDP + YLR207W_M8_GNG_G4  (Golgi)

11149. YLR207W_M8_GNG_G4 Mature (YLR207W_Mature)
   YLR207W_M8_GNG_G4 -> YLR207W_M8_GNG_G4_mature  (Golgi)

11150. YLR378C ERAD misfold sec Kar2p complex (YLR378C_misfold_ERAD_sec_Kar2p_complex)
   12 H2O + 12 ATP + YLR378C -> 12 H+ + 12 phosphate + 12 ADP + YLR378C_misf  (endoplasmic reticulum)

11151. YLR378C_ERAD2B
   YLR378C_misf -> YLR378C_misf_G1  (endoplasmic reticulum)

11152. YLR378C_ER no real function3 (YLR378C_ERAD3B)
   YLR378C_misf_G1 -> YLR378C_misf_G2  (endoplasmic reticulum)

11153. YLR378C_ER no real function4 (YLR378C_ERAD4B)
   YLR378C_misf_G2 -> YLR378C_misf_G3  (endoplasmic reticulum)

11154. YLR378C_GPImisfoldII (YLR378C_ERAD5B)
   YLR378C_misf_G3 -> YLR378C_misf_G4  (endoplasmic reticulum)

11155. YLR378C sec Cue1p Ubc6p Ubc7p Hrd1p Hrd3p Der1p complex (YLR378C_ERADM_sec_Cue1p_Ubc6p_Ubc7p_Hrd1p_Hrd3p_Der1p_complex)
   YLR378C_misf_G4 -> YLR378C_misf_G5  (endoplasmic reticulum)

11156. YLR378C_ERADM2_sec_Cue1p_Ubc6p_Ubc7p_Doa10p_complex
   YLR378C_misf_G4 -> YLR378C_misf_G5  (endoplasmic reticulum)

11157. YLR378C_cycle_accumulation
   YLR378C_misf -> YLR378C_misf2  (endoplasmic reticulum)

11158. YLR378C cycle accumulation sec acc kar2p complex (YLR378C_cycle_accumulation_sec_acc_Kar2p_complex)
   120 H2O + 120 ATP + YLR378C_misf2 -> 120 H+ + 120 phosphate + 120 ADP + YLR378C_misfolding_acc  (endoplasmic reticulum)

11159. YLR378C ERAD sec Dsk2p Rad23p Uba1p complex (YLR378C_ERAD7C_sec_Dsk2p_Rad23p_Uba1p_complex)
   YLR378C_misf_G6 -> YLR378C_misfolding  (cytoplasm)

11160. YLR378C_degradation_misfolding_c
   YLR378C_misfolding -> YLR378C_subunit  (cytoplasm)

11161. r_YLR378C_subunit_degradation
   624 H2O + 624 ATP + YLR378C_subunit -> 624 H+ + 624 phosphate + 19 L-glutamate + 15 L-methionine + 34 L-alanine + 23 L-glutamine + 624 ADP + 11 L-aspartate + 40 L-glycine + 19 L-arginine + 13 L-asparagine + 36 L-serine + 3 L-cysteine + L-histidine + 47 L-isoleucine + 24 L-proline + 30 L-threonine + 5 L-tryptophan + 18 L-tyrosine + 66 L-leucine + 22 L-lysine + 29 L-phenylalanine + 26 L-valine  (cytoplasm)

11162. YLR378C_COPII_TransM_ERGL1B_sec_Sec12p_Sar1p_Sec23p_Sec24p_Bet1p_Bos1p_complex Pre budding complex forming for soluble proteins (YLR378C_COPII_TransM_ERGL1B_sec_Sec12p_Sar1p_Sec23p_Sec24p_Bet1p_Bos1p_complex)
   H2O + GTP + YLR378C -> H+ + phosphate + GDP + YLR378C_COP_coated  (endoplasmic reticulum)

11163. YLR378C Mature (YLR378C_Mature)
   YLR378C -> YLR378C_mature  (Golgi)

11164. YLR459W_GPI_the luminal part of the protein is attached to a GPI anchor via a phosphoethanolaminethe luminal part of the protein is attached to a GPI anchor via a phosphoethanolamine_GPIR_complex (YLR459W_GPIRI_sec_GPIR_complex)
   6-O-2-O-((2-aminoethyl)phosphoryl)-alpha-D-mannosyl-(1-2)-{alpha-D-mannosyl-2-O-((2-aminoethyl)phosphoryl)-(1-2)-alpha-D-mannosyl-(1-6)-2-O-((2-aminoethyl)phosphoryl)-alpha-D-mannosyl-(1-4)-alpha-D-glucosaminyl}-O-acyl-1-phosphatidyl-1D-myo-inositol + YLR459W -> H2O + YLR459W_GPI_G1  (endoplasmic reticulum)

11165. YLR459W_GPI_removal of the unsaturated acyl chain at the sn-2 position of diacylglycerol to form lyso-GPI_Per1p (YLR459W_GPIRIII_sec_Per1p_complex)
   H2O + YLR459W_GPI_G2 -> oleate + YLR459W_GPI_G3  (endoplasmic reticulum)

11166. YLR459W_GPI_C26 saturated acyl chain is transferred to the sn-2 position_Gup1p (YLR459W_GPIRIV_sec_Gup1p_complex)
   hexacosanoyl-CoA + YLR459W_GPI_G3 -> H+ + coenzyme A + YLR459W_GPI_G4  (endoplasmic reticulum)

11167. YLR459W GPI G6 ERAD sec Dsk2p Rad23p Uba1p complex (YLR459W_ERAD7C_sec_Dsk2p_Rad23p_Uba1p_complex)
   YLR459W_GPI_G6_misf_G6 -> YLR459W_misfolding  (cytoplasm)

11168. YLR459W_degradation_misfolding_c
   YLR459W_misfolding -> YLR459W_subunit  (cytoplasm)

11169. r_YLR459W_subunit_degradation
   484 H2O + 484 ATP + YLR459W_subunit -> 484 H+ + 484 phosphate + 7 L-glutamate + 5 L-methionine + 19 L-alanine + 12 L-glutamine + 484 ADP + 7 L-aspartate + 17 L-glycine + 9 L-arginine + 15 L-asparagine + 37 L-serine + 3 L-cysteine + 6 L-histidine + 42 L-isoleucine + 19 L-proline + 14 L-threonine + 8 L-tryptophan + 20 L-tyrosine + 63 L-leucine + 11 L-lysine + 37 L-phenylalanine + 23 L-valine  (cytoplasm)

11170. YLR459W_GPI_G6 Mature (YLR459W_Mature)
   YLR459W_GPI_G6 -> YLR459W_GPI_G6_mature  (Golgi)

11171. YML012W ERAD misfold sec Kar2p complex (YML012W_misfold_ERAD_sec_Kar2p_complex)
   5 H2O + 5 ATP + YML012W -> 5 H+ + 5 phosphate + 5 ADP + YML012W_misf  (endoplasmic reticulum)

11172. YML012W_ERAD2B
   YML012W_misf -> YML012W_misf_G1  (endoplasmic reticulum)

11173. YML012W_ER no real function3 (YML012W_ERAD3B)
   YML012W_misf_G1 -> YML012W_misf_G2  (endoplasmic reticulum)

11174. YML012W_ER no real function4 (YML012W_ERAD4B)
   YML012W_misf_G2 -> YML012W_misf_G3  (endoplasmic reticulum)

11175. YML012W_GPImisfoldII (YML012W_ERAD5B)
   YML012W_misf_G3 -> YML012W_misf_G4  (endoplasmic reticulum)

11176. YML012W sec Cue1p Ubc6p Ubc7p Hrd1p Hrd3p Der1p complex (YML012W_ERADM_sec_Cue1p_Ubc6p_Ubc7p_Hrd1p_Hrd3p_Der1p_complex)
   YML012W_misf_G4 -> YML012W_misf_G5  (endoplasmic reticulum)

11177. YML012W_ERADM2_sec_Cue1p_Ubc6p_Ubc7p_Doa10p_complex
   YML012W_misf_G4 -> YML012W_misf_G5  (endoplasmic reticulum)

11178. YML012W_cycle_accumulation
   YML012W_misf -> YML012W_misf2  (endoplasmic reticulum)

11179. YML012W cycle accumulation sec acc kar2p complex (YML012W_cycle_accumulation_sec_acc_Kar2p_complex)
   50 H2O + 50 ATP + YML012W_misf2 -> 50 H+ + 50 phosphate + 50 ADP + YML012W_misfolding_acc  (endoplasmic reticulum)

11180. YML012W ERAD sec Dsk2p Rad23p Uba1p complex (YML012W_ERAD7C_sec_Dsk2p_Rad23p_Uba1p_complex)
   YML012W_misf_G6 -> YML012W_misfolding  (cytoplasm)

11181. YML012W_degradation_misfolding_c
   YML012W_misfolding -> YML012W_subunit  (cytoplasm)

11182. r_YML012W_subunit_degradation
   248 H2O + 248 ATP + YML012W_subunit -> 248 H+ + 248 phosphate + 17 L-glutamate + L-methionine + 12 L-alanine + 6 L-glutamine + 248 ADP + 15 L-aspartate + 9 L-glycine + 18 L-arginine + 11 L-asparagine + 14 L-serine + 2 L-cysteine + 3 L-histidine + 14 L-isoleucine + 3 L-proline + 9 L-threonine + 2 L-tryptophan + 5 L-tyrosine + 15 L-leucine + 9 L-lysine + 9 L-phenylalanine + 18 L-valine  (cytoplasm)

11183. YML012W_COPII_TransM_ERGL1B_sec_Sec12p_Sar1p_Sec23p_Sec24p_Bet1p_Bos1p_complex Pre budding complex forming for soluble proteins (YML012W_COPII_TransM_ERGL1B_sec_Sec12p_Sar1p_Sec23p_Sec24p_Bet1p_Bos1p_complex)
   H2O + GTP + YML012W -> H+ + phosphate + GDP + YML012W_COP_coated  (endoplasmic reticulum)

11184. YML012W Mature (YML012W_Mature)
   YML012W -> YML012W_mature  (Golgi)

11185. YML013W ERAD misfold sec Kar2p complex (YML013W_misfold_ERAD_sec_Kar2p_complex)
   15 H2O + 15 ATP + YML013W -> 15 H+ + 15 phosphate + 15 ADP + YML013W_misf  (endoplasmic reticulum)

11186. YML013W_ERAD2B
   YML013W_misf -> YML013W_misf_G1  (endoplasmic reticulum)

11187. YML013W_ER no real function3 (YML013W_ERAD3B)
   YML013W_misf_G1 -> YML013W_misf_G2  (endoplasmic reticulum)

11188. YML013W_ER no real function4 (YML013W_ERAD4B)
   YML013W_misf_G2 -> YML013W_misf_G3  (endoplasmic reticulum)

11189. YML013W_GPImisfoldII (YML013W_ERAD5B)
   YML013W_misf_G3 -> YML013W_misf_G4  (endoplasmic reticulum)

11190. YML013W sec Cue1p Ubc6p Ubc7p Hrd1p Hrd3p Der1p complex (YML013W_ERADM_sec_Cue1p_Ubc6p_Ubc7p_Hrd1p_Hrd3p_Der1p_complex)
   YML013W_misf_G4 -> YML013W_misf_G5  (endoplasmic reticulum)

11191. YML013W_ERADM2_sec_Cue1p_Ubc6p_Ubc7p_Doa10p_complex
   YML013W_misf_G4 -> YML013W_misf_G5  (endoplasmic reticulum)

11192. YML013W_cycle_accumulation
   YML013W_misf -> YML013W_misf2  (endoplasmic reticulum)

11193. YML013W cycle accumulation sec acc kar2p complex (YML013W_cycle_accumulation_sec_acc_Kar2p_complex)
   150 H2O + 150 ATP + YML013W_misf2 -> 150 H+ + 150 phosphate + 150 ADP + YML013W_misfolding_acc  (endoplasmic reticulum)

11194. YML013W ERAD sec Dsk2p Rad23p Uba1p complex (YML013W_ERAD7C_sec_Dsk2p_Rad23p_Uba1p_complex)
   YML013W_misf_G6 -> YML013W_misfolding  (cytoplasm)

11195. YML013W_degradation_misfolding_c
   YML013W_misfolding -> YML013W_subunit  (cytoplasm)

11196. r_YML013W_subunit_degradation
   759 H2O + 759 ATP + YML013W_subunit -> 759 H+ + 759 phosphate + 53 L-glutamate + 12 L-methionine + 28 L-alanine + 22 L-glutamine + 759 ADP + 34 L-aspartate + 23 L-glycine + 25 L-arginine + 29 L-asparagine + 40 L-serine + 6 L-cysteine + 14 L-histidine + 33 L-isoleucine + 34 L-proline + 38 L-threonine + 7 L-tryptophan + 12 L-tyrosine + 74 L-leucine + 42 L-lysine + 30 L-phenylalanine + 29 L-valine  (cytoplasm)

11197. YML013W_COPII_TransM_ERGL1B_sec_Sec12p_Sar1p_Sec23p_Sec24p_Bet1p_Bos1p_complex Pre budding complex forming for soluble proteins (YML013W_COPII_TransM_ERGL1B_sec_Sec12p_Sar1p_Sec23p_Sec24p_Bet1p_Bos1p_complex)
   H2O + GTP + YML013W -> H+ + phosphate + GDP + YML013W_COP_coated  (endoplasmic reticulum)

11198. YML013W Mature (YML013W_Mature)
   YML013W -> YML013W_mature  (Golgi)

11199. YML019W_DSB_PDI_BIP_NEFS_complex Formation of folding complex with Kar2ATP and disulfide bond formation (YML019W_DSB_sec_BIP_NEFS_complex)
   8.325 H2O + 8.325 ATP + YML019W -> 8.325 H+ + 8.325 phosphate + 8.325 ADP + YML019W_Kar2ATPcplx  (endoplasmic reticulum)

11200. YML019W DSB ERAD sec Dsk2p Rad23p Uba1p complex (YML019W_ERAD7C_sec_Dsk2p_Rad23p_Uba1p_complex)
   YML019W_DSB_misf_G6 -> YML019W_misfolding  (cytoplasm)

11201. YML019W_degradation_misfolding_c
   YML019W_misfolding -> YML019W_subunit  (cytoplasm)

11202. r_YML019W_subunit_degradation
   400 H2O + 400 ATP + YML019W_subunit -> 400 H+ + 400 phosphate + 10 L-glutamate + 10 L-methionine + 15 L-alanine + 13 L-glutamine + 400 ADP + 11 L-aspartate + 14 L-glycine + 6 L-arginine + 17 L-asparagine + 26 L-serine + 6 L-cysteine + 4 L-histidine + 26 L-isoleucine + 16 L-proline + 13 L-threonine + 3 L-tryptophan + 17 L-tyrosine + 31 L-leucine + 17 L-lysine + 25 L-phenylalanine + 29 L-valine  (cytoplasm)

11203. YML019W_DSB Mature (YML019W_Mature)
   YML019W_DSB -> YML019W_DSB_mature  (Golgi)

11204. YML029W ERAD misfold sec Kar2p complex (YML029W_misfold_ERAD_sec_Kar2p_complex)
   21 H2O + 21 ATP + YML029W -> 21 H+ + 21 phosphate + 21 ADP + YML029W_misf  (endoplasmic reticulum)

11205. YML029W_ERAD2B
   YML029W_misf -> YML029W_misf_G1  (endoplasmic reticulum)

11206. YML029W_ER no real function3 (YML029W_ERAD3B)
   YML029W_misf_G1 -> YML029W_misf_G2  (endoplasmic reticulum)

11207. YML029W_ER no real function4 (YML029W_ERAD4B)
   YML029W_misf_G2 -> YML029W_misf_G3  (endoplasmic reticulum)

11208. YML029W_GPImisfoldII (YML029W_ERAD5B)
   YML029W_misf_G3 -> YML029W_misf_G4  (endoplasmic reticulum)

11209. YML029W sec Cue1p Ubc6p Ubc7p Hrd1p Hrd3p Der1p complex (YML029W_ERADM_sec_Cue1p_Ubc6p_Ubc7p_Hrd1p_Hrd3p_Der1p_complex)
   YML029W_misf_G4 -> YML029W_misf_G5  (endoplasmic reticulum)

11210. YML029W_ERADM2_sec_Cue1p_Ubc6p_Ubc7p_Doa10p_complex
   YML029W_misf_G4 -> YML029W_misf_G5  (endoplasmic reticulum)

11211. YML029W_cycle_accumulation
   YML029W_misf -> YML029W_misf2  (endoplasmic reticulum)

11212. YML029W cycle accumulation sec acc kar2p complex (YML029W_cycle_accumulation_sec_acc_Kar2p_complex)
   210 H2O + 210 ATP + YML029W_misf2 -> 210 H+ + 210 phosphate + 210 ADP + YML029W_misfolding_acc  (endoplasmic reticulum)

11213. YML029W ERAD sec Dsk2p Rad23p Uba1p complex (YML029W_ERAD7C_sec_Dsk2p_Rad23p_Uba1p_complex)
   YML029W_misf_G6 -> YML029W_misfolding  (cytoplasm)

11214. YML029W_degradation_misfolding_c
   YML029W_misfolding -> YML029W_subunit  (cytoplasm)

11215. r_YML029W_subunit_degradation
   1089 H2O + 1089 ATP + YML029W_subunit -> 1089 H+ + 1089 phosphate + 65 L-glutamate + 12 L-methionine + 33 L-alanine + 37 L-glutamine + 1089 ADP + 50 L-aspartate + 29 L-glycine + 37 L-arginine + 61 L-asparagine + 68 L-serine + 8 L-cysteine + 19 L-histidine + 70 L-isoleucine + 46 L-proline + 44 L-threonine + 10 L-tryptophan + 34 L-tyrosine + 89 L-leucine + 41 L-lysine + 44 L-phenylalanine + 42 L-valine  (cytoplasm)

11216. YML029W_COPII_TransM_ERGL1B_sec_Sec12p_Sar1p_Sec23p_Sec24p_Bet1p_Bos1p_complex Pre budding complex forming for soluble proteins (YML029W_COPII_TransM_ERGL1B_sec_Sec12p_Sar1p_Sec23p_Sec24p_Bet1p_Bos1p_complex)
   H2O + GTP + YML029W -> H+ + phosphate + GDP + YML029W_COP_coated  (endoplasmic reticulum)

11217. YML029W Mature (YML029W_Mature)
   YML029W -> YML029W_mature  (Golgi)

11218. YML055W ERAD misfold sec Kar2p complex (YML055W_misfold_ERAD_sec_Kar2p_complex)
   4 H2O + 4 ATP + YML055W -> 4 H+ + 4 phosphate + 4 ADP + YML055W_misf  (endoplasmic reticulum)

11219. YML055W_ERAD2B
   YML055W_misf -> YML055W_misf_G1  (endoplasmic reticulum)

11220. YML055W_ER no real function3 (YML055W_ERAD3B)
   YML055W_misf_G1 -> YML055W_misf_G2  (endoplasmic reticulum)

11221. YML055W_ER no real function4 (YML055W_ERAD4B)
   YML055W_misf_G2 -> YML055W_misf_G3  (endoplasmic reticulum)

11222. YML055W_GPImisfoldII (YML055W_ERAD5B)
   YML055W_misf_G3 -> YML055W_misf_G4  (endoplasmic reticulum)

11223. YML055W sec Cue1p Ubc6p Ubc7p Hrd1p Hrd3p Der1p complex (YML055W_ERADM_sec_Cue1p_Ubc6p_Ubc7p_Hrd1p_Hrd3p_Der1p_complex)
   YML055W_misf_G4 -> YML055W_misf_G5  (endoplasmic reticulum)

11224. YML055W_ERADM2_sec_Cue1p_Ubc6p_Ubc7p_Doa10p_complex
   YML055W_misf_G4 -> YML055W_misf_G5  (endoplasmic reticulum)

11225. YML055W_cycle_accumulation
   YML055W_misf -> YML055W_misf2  (endoplasmic reticulum)

11226. YML055W cycle accumulation sec acc kar2p complex (YML055W_cycle_accumulation_sec_acc_Kar2p_complex)
   40 H2O + 40 ATP + YML055W_misf2 -> 40 H+ + 40 phosphate + 40 ADP + YML055W_misfolding_acc  (endoplasmic reticulum)

11227. YML055W ERAD sec Dsk2p Rad23p Uba1p complex (YML055W_ERAD7C_sec_Dsk2p_Rad23p_Uba1p_complex)
   YML055W_misf_G6 -> YML055W_misfolding  (cytoplasm)

11228. YML055W_degradation_misfolding_c
   YML055W_misfolding -> YML055W_subunit  (cytoplasm)

11229. r_YML055W_subunit_degradation
   204 H2O + 204 ATP + YML055W_subunit -> 204 H+ + 204 phosphate + 14 L-glutamate + L-methionine + 9 L-alanine + 5 L-glutamine + 204 ADP + 5 L-aspartate + 8 L-glycine + 6 L-arginine + 8 L-asparagine + 9 L-serine + L-histidine + 5 L-isoleucine + 2 L-proline + 5 L-threonine + 2 L-tryptophan + 12 L-tyrosine + 19 L-leucine + 21 L-lysine + 12 L-phenylalanine + 14 L-valine  (cytoplasm)

11230. YML055W_COPII_TransM_ERGL1B_sec_Sec12p_Sar1p_Sec23p_Sec24p_Bet1p_Bos1p_complex Pre budding complex forming for soluble proteins (YML055W_COPII_TransM_ERGL1B_sec_Sec12p_Sar1p_Sec23p_Sec24p_Bet1p_Bos1p_complex)
   H2O + GTP + YML055W -> H+ + phosphate + GDP + YML055W_COP_coated  (endoplasmic reticulum)

11231. YML055W Mature (YML055W_Mature)
   YML055W -> YML055W_mature  (Golgi)

11232. YML077W ERAD misfold sec Kar2p complex (YML077W_misfold_ERAD_sec_Kar2p_complex)
   4 H2O + 4 ATP + YML077W -> 4 H+ + 4 phosphate + 4 ADP + YML077W_misf  (endoplasmic reticulum)

11233. YML077W_ERAD2B
   YML077W_misf -> YML077W_misf_G1  (endoplasmic reticulum)

11234. YML077W_ER no real function3 (YML077W_ERAD3B)
   YML077W_misf_G1 -> YML077W_misf_G2  (endoplasmic reticulum)

11235. YML077W_ER no real function4 (YML077W_ERAD4B)
   YML077W_misf_G2 -> YML077W_misf_G3  (endoplasmic reticulum)

11236. YML077W_GPImisfoldII (YML077W_ERAD5B)
   YML077W_misf_G3 -> YML077W_misf_G4  (endoplasmic reticulum)

11237. YML077W_Survaliancecplx formation of misfoled protein_Yos9p_Hrd3p_Hrd1p_Usa1p_Der1p (YML077W_ERADL_sec_Cue1p_Ubc6p_Ubc7p_Yos9p_Hrd1p_Hrd3p_Der1p_Usa1p_complex)
   YML077W_misf_G4 -> YML077W_misf_G5  (endoplasmic reticulum)

11238. YML077W_cycle_accumulation
   YML077W_misf -> YML077W_misf2  (endoplasmic reticulum)

11239. YML077W cycle accumulation sec acc kar2p complex (YML077W_cycle_accumulation_sec_acc_Kar2p_complex)
   40 H2O + 40 ATP + YML077W_misf2 -> 40 H+ + 40 phosphate + 40 ADP + YML077W_misfolding_acc  (endoplasmic reticulum)

11240. YML077W ERAD sec Dsk2p Rad23p Uba1p complex (YML077W_ERAD7C_sec_Dsk2p_Rad23p_Uba1p_complex)
   YML077W_misf_G6 -> YML077W_misfolding  (cytoplasm)

11241. YML077W_degradation_misfolding_c
   YML077W_misfolding -> YML077W_subunit  (cytoplasm)

11242. r_YML077W_subunit_degradation
   206 H2O + 206 ATP + YML077W_subunit -> 206 H+ + 206 phosphate + 7 L-glutamate + 5 L-methionine + 6 L-alanine + 8 L-glutamine + 206 ADP + 6 L-aspartate + 8 L-glycine + 8 L-arginine + 12 L-asparagine + 19 L-serine + 3 L-cysteine + 3 L-histidine + 12 L-isoleucine + 2 L-proline + 9 L-threonine + 3 L-tryptophan + 10 L-tyrosine + 13 L-leucine + 9 L-lysine + 9 L-phenylalanine + 8 L-valine  (cytoplasm)

11243. YML077W_s_COPII_normal_ERGL1A_sec_Sec12p_Sar1p_Sec23p_Sec24p_Erv29p_Bet1p_Bos1p_complex Pre budding complex forming for soluble proteins (YML077W_COPII_normal_ERGL1A_sec_Sec12p_Sar1p_Sec23p_Sec24p_Erv29p_Bet1p_Bos1p_complex)
   H2O + GTP + YML077W -> H+ + phosphate + GDP + YML077W_COP_coated  (endoplasmic reticulum)

11244. YML077W Mature (YML077W_Mature)
   YML077W -> YML077W_mature  (Golgi)

11245. YML077W mature transportFromGolgiToOthercompartment (YML077W_transportFromGolgiToOthercompartment)
   YML077W_mature -> YML077W_folding  (Golgi)

11246. YML115C_degradation_misfolding_c
   YML115C_misfolding -> YML115C_subunit  (cytoplasm)

11247. r_YML115C_subunit_degradation
   668 H2O + 668 ATP + YML115C_subunit -> 668 H+ + 668 phosphate + 36 L-glutamate + 11 L-methionine + 28 L-alanine + 21 L-glutamine + 668 ADP + 41 L-aspartate + 32 L-glycine + 26 L-arginine + 23 L-asparagine + 41 L-serine + 3 L-cysteine + 14 L-histidine + 32 L-isoleucine + 23 L-proline + 22 L-threonine + 7 L-tryptophan + 26 L-tyrosine + 49 L-leucine + 28 L-lysine + 23 L-phenylalanine + 29 L-valine  (cytoplasm)

11248. YML115C M8 GLNG Golgi N linked glycosylation I sec Och1p complex (YML115C_GLNG_Golgi_N_linked_glycosylation_I_sec_Och1p_complex)
   2 GDP-alpha-D-mannose + YML115C_M8 -> 2 GDP + YML115C_M8_GNG_G1  (Golgi)

11249. YML115C M8 GLNG Golgi N linked glycosylation II sec MPOLI complex (YML115C_GLNG_Golgi_N_linked_glycosylation_II_sec_MPOLI_complex)
   18 GDP-alpha-D-mannose + YML115C_M8_GNG_G1 -> 18 GDP + YML115C_M8_GNG_G2  (Golgi)

11250. YML115C M8 GLNG Golgi N linked glycosylation III sec MPoLII complex (YML115C_GLNG_Golgi_N_linked_glycosylation_III_sec_MPoLII_complex)
   60 GDP-alpha-D-mannose + YML115C_M8_GNG_G2 -> 60 GDP + YML115C_M8_GNG_G3  (Golgi)

11251. YML115C M8 GLNG Golgi N linked glycosylation II sec Mnn1p Mnn2p Mnn5p complex (YML115C_GLNG_Golgi_N_linked_glycosylation_II_sec_Mnn1p_Mnn2p_Mnn5p_complex)
   2 GDP-alpha-D-mannose + YML115C_M8_GNG_G3 -> 2 GDP + YML115C_M8_GNG_G4  (Golgi)

11252. YML115C_M8_GNG_G4 Mature (YML115C_Mature)
   YML115C_M8_GNG_G4 -> YML115C_M8_GNG_G4_mature  (Golgi)

11253. YMR022W ERAD misfold sec Kar2p complex (YMR022W_misfold_ERAD_sec_Kar2p_complex)
   4 H2O + 4 ATP + YMR022W -> 4 H+ + 4 phosphate + 4 ADP + YMR022W_misf  (endoplasmic reticulum)

11254. YMR022W_ERAD2B
   YMR022W_misf -> YMR022W_misf_G1  (endoplasmic reticulum)

11255. YMR022W_ER no real function3 (YMR022W_ERAD3B)
   YMR022W_misf_G1 -> YMR022W_misf_G2  (endoplasmic reticulum)

11256. YMR022W_ER no real function4 (YMR022W_ERAD4B)
   YMR022W_misf_G2 -> YMR022W_misf_G3  (endoplasmic reticulum)

11257. YMR022W_GPImisfoldII (YMR022W_ERAD5B)
   YMR022W_misf_G3 -> YMR022W_misf_G4  (endoplasmic reticulum)

11258. YMR022W_Survaliancecplx formation of misfoled protein_Yos9p_Hrd3p_Hrd1p_Usa1p_Der1p (YMR022W_ERADL_sec_Cue1p_Ubc6p_Ubc7p_Yos9p_Hrd1p_Hrd3p_Der1p_Usa1p_complex)
   YMR022W_misf_G4 -> YMR022W_misf_G5  (endoplasmic reticulum)

11259. YMR022W_cycle_accumulation
   YMR022W_misf -> YMR022W_misf2  (endoplasmic reticulum)

11260. YMR022W cycle accumulation sec acc kar2p complex (YMR022W_cycle_accumulation_sec_acc_Kar2p_complex)
   40 H2O + 40 ATP + YMR022W_misf2 -> 40 H+ + 40 phosphate + 40 ADP + YMR022W_misfolding_acc  (endoplasmic reticulum)

11261. YMR022W ERAD sec Dsk2p Rad23p Uba1p complex (YMR022W_ERAD7C_sec_Dsk2p_Rad23p_Uba1p_complex)
   YMR022W_misf_G6 -> YMR022W_misfolding  (cytoplasm)

11262. YMR022W_degradation_misfolding_c
   YMR022W_misfolding -> YMR022W_subunit  (cytoplasm)

11263. r_YMR022W_subunit_degradation
   214 H2O + 214 ATP + YMR022W_subunit -> 214 H+ + 214 phosphate + 12 L-glutamate + 5 L-methionine + 7 L-alanine + 6 L-glutamine + 214 ADP + 9 L-aspartate + 8 L-glycine + 5 L-arginine + 9 L-asparagine + 15 L-serine + 3 L-cysteine + 2 L-histidine + 14 L-isoleucine + 18 L-proline + 4 L-threonine + 3 L-tryptophan + 4 L-tyrosine + 18 L-leucine + 11 L-lysine + 6 L-phenylalanine + 7 L-valine  (cytoplasm)

11264. YMR022W_s_COPII_normal_ERGL1A_sec_Sec12p_Sar1p_Sec23p_Sec24p_Erv29p_Bet1p_Bos1p_complex Pre budding complex forming for soluble proteins (YMR022W_COPII_normal_ERGL1A_sec_Sec12p_Sar1p_Sec23p_Sec24p_Erv29p_Bet1p_Bos1p_complex)
   H2O + GTP + YMR022W -> H+ + phosphate + GDP + YMR022W_COP_coated  (endoplasmic reticulum)

11265. YMR022W Mature (YMR022W_Mature)
   YMR022W -> YMR022W_mature  (Golgi)

11266. YMR149W ERAD misfold sec Kar2p complex (YMR149W_misfold_ERAD_sec_Kar2p_complex)
   7 H2O + 7 ATP + YMR149W -> 7 H+ + 7 phosphate + 7 ADP + YMR149W_misf  (endoplasmic reticulum)

11267. YMR149W_ERAD2B
   YMR149W_misf -> YMR149W_misf_G1  (endoplasmic reticulum)

11268. YMR149W_ER no real function3 (YMR149W_ERAD3B)
   YMR149W_misf_G1 -> YMR149W_misf_G2  (endoplasmic reticulum)

11269. YMR149W_ER no real function4 (YMR149W_ERAD4B)
   YMR149W_misf_G2 -> YMR149W_misf_G3  (endoplasmic reticulum)

11270. YMR149W_GPImisfoldII (YMR149W_ERAD5B)
   YMR149W_misf_G3 -> YMR149W_misf_G4  (endoplasmic reticulum)

11271. YMR149W sec Cue1p Ubc6p Ubc7p Hrd1p Hrd3p Der1p complex (YMR149W_ERADM_sec_Cue1p_Ubc6p_Ubc7p_Hrd1p_Hrd3p_Der1p_complex)
   YMR149W_misf_G4 -> YMR149W_misf_G5  (endoplasmic reticulum)

11272. YMR149W_ERADM2_sec_Cue1p_Ubc6p_Ubc7p_Doa10p_complex
   YMR149W_misf_G4 -> YMR149W_misf_G5  (endoplasmic reticulum)

11273. YMR149W_cycle_accumulation
   YMR149W_misf -> YMR149W_misf2  (endoplasmic reticulum)

11274. YMR149W cycle accumulation sec acc kar2p complex (YMR149W_cycle_accumulation_sec_acc_Kar2p_complex)
   70 H2O + 70 ATP + YMR149W_misf2 -> 70 H+ + 70 phosphate + 70 ADP + YMR149W_misfolding_acc  (endoplasmic reticulum)

11275. YMR149W ERAD sec Dsk2p Rad23p Uba1p complex (YMR149W_ERAD7C_sec_Dsk2p_Rad23p_Uba1p_complex)
   YMR149W_misf_G6 -> YMR149W_misfolding  (cytoplasm)

11276. YMR149W_degradation_misfolding_c
   YMR149W_misfolding -> YMR149W_subunit  (cytoplasm)

11277. r_YMR149W_subunit_degradation
   347 H2O + 347 ATP + YMR149W_subunit -> 347 H+ + 347 phosphate + 16 L-glutamate + 4 L-methionine + 21 L-alanine + 6 L-glutamine + 347 ADP + 10 L-aspartate + 13 L-glycine + 8 L-arginine + 13 L-asparagine + 19 L-serine + L-cysteine + 5 L-histidine + 28 L-isoleucine + 15 L-proline + 19 L-threonine + L-tryptophan + 7 L-tyrosine + 28 L-leucine + 16 L-lysine + 19 L-phenylalanine + 19 L-valine  (cytoplasm)

11278. YMR149W_COPII_TransM_ERGL1B_sec_Sec12p_Sar1p_Sec23p_Sec24p_Bet1p_Bos1p_complex Pre budding complex forming for soluble proteins (YMR149W_COPII_TransM_ERGL1B_sec_Sec12p_Sar1p_Sec23p_Sec24p_Bet1p_Bos1p_complex)
   H2O + GTP + YMR149W -> H+ + phosphate + GDP + YMR149W_COP_coated  (endoplasmic reticulum)

11279. YMR149W Mature (YMR149W_Mature)
   YMR149W -> YMR149W_mature  (Golgi)

11280. YMR264W ERAD misfold sec Kar2p complex (YMR264W_misfold_ERAD_sec_Kar2p_complex)
   5 H2O + 5 ATP + YMR264W -> 5 H+ + 5 phosphate + 5 ADP + YMR264W_misf  (endoplasmic reticulum)

11281. YMR264W_ERAD2B
   YMR264W_misf -> YMR264W_misf_G1  (endoplasmic reticulum)

11282. YMR264W_ER no real function3 (YMR264W_ERAD3B)
   YMR264W_misf_G1 -> YMR264W_misf_G2  (endoplasmic reticulum)

11283. YMR264W_ER no real function4 (YMR264W_ERAD4B)
   YMR264W_misf_G2 -> YMR264W_misf_G3  (endoplasmic reticulum)

11284. YMR264W_GPImisfoldII (YMR264W_ERAD5B)
   YMR264W_misf_G3 -> YMR264W_misf_G4  (endoplasmic reticulum)

11285. YMR264W sec Cue1p Ubc6p Ubc7p Hrd1p Hrd3p Der1p complex (YMR264W_ERADM_sec_Cue1p_Ubc6p_Ubc7p_Hrd1p_Hrd3p_Der1p_complex)
   YMR264W_misf_G4 -> YMR264W_misf_G5  (endoplasmic reticulum)

11286. YMR264W_ERADM2_sec_Cue1p_Ubc6p_Ubc7p_Doa10p_complex
   YMR264W_misf_G4 -> YMR264W_misf_G5  (endoplasmic reticulum)

11287. YMR264W_cycle_accumulation
   YMR264W_misf -> YMR264W_misf2  (endoplasmic reticulum)

11288. YMR264W cycle accumulation sec acc kar2p complex (YMR264W_cycle_accumulation_sec_acc_Kar2p_complex)
   50 H2O + 50 ATP + YMR264W_misf2 -> 50 H+ + 50 phosphate + 50 ADP + YMR264W_misfolding_acc  (endoplasmic reticulum)

11289. YMR264W ERAD sec Dsk2p Rad23p Uba1p complex (YMR264W_ERAD7C_sec_Dsk2p_Rad23p_Uba1p_complex)
   YMR264W_misf_G6 -> YMR264W_misfolding  (cytoplasm)

11290. YMR264W_degradation_misfolding_c
   YMR264W_misfolding -> YMR264W_subunit  (cytoplasm)

11291. r_YMR264W_subunit_degradation
   236 H2O + 236 ATP + YMR264W_subunit -> 236 H+ + 236 phosphate + 14 L-glutamate + 5 L-methionine + 13 L-alanine + 11 L-glutamine + 236 ADP + 10 L-aspartate + 13 L-glycine + 13 L-arginine + 16 L-asparagine + 12 L-serine + L-cysteine + 5 L-histidine + 3 L-isoleucine + 10 L-proline + 10 L-threonine + L-tryptophan + 2 L-tyrosine + 18 L-leucine + 8 L-lysine + 8 L-phenylalanine + 10 L-valine  (cytoplasm)

11292. YMR264W_COPII_TransM_ERGL1B_sec_Sec12p_Sar1p_Sec23p_Sec24p_Bet1p_Bos1p_complex Pre budding complex forming for soluble proteins (YMR264W_COPII_TransM_ERGL1B_sec_Sec12p_Sar1p_Sec23p_Sec24p_Bet1p_Bos1p_complex)
   H2O + GTP + YMR264W -> H+ + phosphate + GDP + YMR264W_COP_coated  (endoplasmic reticulum)

11293. YMR264W Mature (YMR264W_Mature)
   YMR264W -> YMR264W_mature  (Golgi)

11294. YMR276W folding into n (YMR276W_folding_n)
   YMR276W_peptide -> YMR276W_folding  (nucleus)

11295. YMR276W Misfolding (YMR276W_misfold_n)
   YMR276W_folding -> YMR276W_misfolding  (nucleus)

11296. YMR276W Misfolding (YMR276W_degradation_misfolding_n)
   YMR276W_misfolding -> YMR276W_subunit  (nucleus)